Latilactobacillus_curvatus_ELA204029_testmultiplegenomes (TheMEMOLab/SalmonMicrobialGenomeAtlas_SMGA): Purine metabolism
Organism: Latilactobacillus curvatus
51 reactions and 47 genes.
The model file names no subsystems; reactions are grouped by the subsystem or pathway that their identifiers have in BiGG, VMH, KEGG or MetaCyc, so a group may be only a fragment of its pathway.

1. ATP diphosphate lyase cyclizing 3 5 cyclic AMP forming, EC 4.6.1.1
   ATP => H+ + Diphosphate + CAMP  (cytosol)
   Genes: Latilactobacillus_curvatus_ELA204029__testmultiplegenomes.RAST.CDS.1091

2. ATP AMP phosphotransferase, EC 2.7.4.3
   ATP + H+ + AMP <=> 2 ADP  (cytosol)
   Genes: Latilactobacillus_curvatus_ELA204029__testmultiplegenomes.RAST.CDS.1388

3. ATP GDP phosphotransferase, EC 2.7.4.6
   ATP + GDP => ADP + GTP  (cytosol)
   Genes: unknown gene

4. GTP phosphohydrolase, EC 3.6.1.15, 3.6.1.5, 3.6.5.1
   H2O + GTP => Phosphate + H+ + GDP  (cytosol)
   Genes: Latilactobacillus_curvatus_ELA204029__testmultiplegenomes.RAST.CDS.1365 or Latilactobacillus_curvatus_ELA204029__testmultiplegenomes.RAST.CDS.485

5. guanosine 3 5 bisdiphosphate 3 diphosphohydrolase, EC 3.1.7.2
   H2O + Guanosine 3',5'-bis(diphosphate) => Diphosphate + GDP  (cytosol)
   Genes: Latilactobacillus_curvatus_ELA204029__testmultiplegenomes.RAST.CDS.532

6. ATP GTP 3 diphosphotransferase, EC 2.7.6.5
   ATP + GTP => 2 H+ + AMP + Guanosine 3'-diphosphate 5'-triphosphate  (cytosol)
   Genes: Latilactobacillus_curvatus_ELA204029__testmultiplegenomes.RAST.CDS.532 or Latilactobacillus_curvatus_ELA204029__testmultiplegenomes.RAST.CDS.1090

7. GTP pyruvate 2 O phosphotransferase, EC 2.7.1.40
   Pyruvate + GTP => H+ + Phosphoenolpyruvate + GDP  (cytosol)
   Genes: Latilactobacillus_curvatus_ELA204029__testmultiplegenomes.RAST.CDS.38

8. dATP pyruvate 2 O phosphotransferase, EC 2.7.1.40
   Pyruvate + DATP <=> H+ + Phosphoenolpyruvate + DADP  (cytosol)
   Genes: Latilactobacillus_curvatus_ELA204029__testmultiplegenomes.RAST.CDS.38

9. ATP dAMP phosphotransferase, EC 2.7.4.11, 2.7.4.3
   ATP + H+ + DAMP <=> ADP + DADP  (cytosol)
   Genes: Latilactobacillus_curvatus_ELA204029__testmultiplegenomes.RAST.CDS.1388

10. dGTP pyruvate 2 O phosphotransferase, EC 2.7.1.40
   Pyruvate + DGTP <=> H+ + Phosphoenolpyruvate + DGDP  (cytosol)
   Genes: Latilactobacillus_curvatus_ELA204029__testmultiplegenomes.RAST.CDS.38

11. ATP dGMP phosphotransferase, EC 2.7.4.12, 2.7.4.8
   ATP + H+ + DGMP <=> ADP + DGDP  (cytosol)
   Genes: Latilactobacillus_curvatus_ELA204029__testmultiplegenomes.RAST.CDS.1772 or Latilactobacillus_curvatus_ELA204029__testmultiplegenomes.RAST.CDS.477

12. Inosine 5 triphosphate pyrophosphohydrolase, EC 3.6.1.-, 3.6.1.19, 3.6.1.8
   H2O + ITP => 2 H+ + Diphosphate + IMP  (cytosol)
   Genes: Latilactobacillus_curvatus_ELA204029__testmultiplegenomes.RAST.CDS.305

13. IMP 1 2 hydrolase decyclizing, EC 2.1.2.3, 3.5.4.10
   H2O + IMP <=> 5-Formamido-1-(5-phospho-D-ribosyl)imidazole-4-carboxamide  (cytosol)
   Genes: Latilactobacillus_curvatus_ELA204029__testmultiplegenomes.RAST.CDS.457

14. 10 Formyltetrahydrofolate 5 phosphoribosyl 5 amino 4 imidazolecarboxamide formyltransferase, EC 2.1.2.3
   10-Formyltetrahydrofolate + 5-Amino-1-(5-Phospho-D-ribosyl)imidazole-4-carboxamide <=> 5,6,7,8-Tetrahydrofolate + 5-Formamido-1-(5-phospho-D-ribosyl)imidazole-4-carboxamide  (cytosol)
   Genes: Latilactobacillus_curvatus_ELA204029__testmultiplegenomes.RAST.CDS.457

15. 10 Formyltetrahydrofolate 5 phosphoribosylglycinamide formyltransferase, EC 2.1.2.2
   10-Formyltetrahydrofolate + N1-(5-Phospho-D-ribosyl)glycinamide <=> H+ + 5,6,7,8-Tetrahydrofolate + N2-Formyl-N1-(5-phospho-D-ribosyl)glycinamide  (cytosol)
   Genes: Latilactobacillus_curvatus_ELA204029__testmultiplegenomes.RAST.CDS.456

16. 5 Phosphoribosylformylglycinamide L glutamine amido ligase ADP forming, EC 6.3.5.3
   ATP + H2O + L-Glutamine + N2-Formyl-N1-(5-phospho-D-ribosyl)glycinamide => ADP + Phosphate + H+ + L-Glutamate + 2-(Formamido)-N1-(5-phospho-D-ribosyl)acetamidine  (cytosol)
   Genes: Latilactobacillus_curvatus_ELA204029__testmultiplegenomes.RAST.CDS.452 and Latilactobacillus_curvatus_ELA204029__testmultiplegenomes.RAST.CDS.451 and Latilactobacillus_curvatus_ELA204029__testmultiplegenomes.RAST.CDS.453

17. 2 Formamido N1 5 phosphoribosylacetamidine cyclo ligase ADP forming, EC 6.3.3.1
   ATP + 2-(Formamido)-N1-(5-phospho-D-ribosyl)acetamidine => ADP + Phosphate + H+ + 5-amino-1-(5-phospho-D-ribosyl)imidazole  (cytosol)
   Genes: Latilactobacillus_curvatus_ELA204029__testmultiplegenomes.RAST.CDS.455

18. 5 amino 1 5 phospho D ribosylimidazole carbon dioxide ligase ADP forming, EC 6.3.4.18
   ATP + Bicarbonate + 5-amino-1-(5-phospho-D-ribosyl)imidazole => ADP + Phosphate + H+ + 5-phosphoribosyl-5-carboxyaminoimidazole  (cytosol)
   Genes: Latilactobacillus_curvatus_ELA204029__testmultiplegenomes.RAST.CDS.448 or Latilactobacillus_curvatus_ELA204029__testmultiplegenomes.RAST.CDS.1538

19. 5 carboxyamino 1 5 phospho D ribosylimidazole carboxymutase, EC 5.4.99.18
   5-phosphoribosyl-5-carboxyaminoimidazole <=> 5-amino-1-(5-phospho-D-ribosyl)imidazole-4-carboxylate  (cytosol)
   Genes: Latilactobacillus_curvatus_ELA204029__testmultiplegenomes.RAST.CDS.447

20. 1 5 Phosphoribosyl 5 amino 4 carboxyimidazole L aspartate ligase ADP forming, EC 6.3.2.6
   ATP + L-Aspartate + 5-amino-1-(5-phospho-D-ribosyl)imidazole-4-carboxylate => ADP + Phosphate + H+ + (S)-2-[5-Amino-1-(5-phospho-D-ribosyl)imidazole-4-carboxamido]succinate  (cytosol)
   Genes: Latilactobacillus_curvatus_ELA204029__testmultiplegenomes.RAST.CDS.450

21. 1 5 Phosphoribosyl 5 amino 4 N succinocarboxamide imidazole AMP lyase, EC 4.3.2.2
   (S)-2-[5-Amino-1-(5-phospho-D-ribosyl)imidazole-4-carboxamido]succinate <=> H+ + Fumarate + 5-Amino-1-(5-Phospho-D-ribosyl)imidazole-4-carboxamide  (cytosol)
   Genes: Latilactobacillus_curvatus_ELA204029__testmultiplegenomes.RAST.CDS.1537 or Latilactobacillus_curvatus_ELA204029__testmultiplegenomes.RAST.CDS.449

22. 1 5 Phosphoribosyl 5 amino 4 imidazolecarboxamide pyrophosphate phosphoribosyltransferase, EC 2.4.2.7
   H+ + Diphosphate + 5-Amino-1-(5-Phospho-D-ribosyl)imidazole-4-carboxamide <=> 5-Phospho-alpha-D-ribose 1-diphosphate + 5a4icamide  (cytosol)
   Genes: Latilactobacillus_curvatus_ELA204029__testmultiplegenomes.RAST.CDS.1253

23. AMP diphosphate phospho D ribosyltransferase, EC 2.4.2.7, 2.4.2.8
   5-Phospho-alpha-D-ribose 1-diphosphate + Adenine => H+ + Diphosphate + AMP  (cytosol)
   Genes: Latilactobacillus_curvatus_ELA204029__testmultiplegenomes.RAST.CDS.1253

24. 5 phosphoribosylamine diphosphate phospho alpha D ribosyltransferase glutamate amidating, EC 2.4.2.14
   H2O + 5-Phospho-alpha-D-ribose 1-diphosphate + L-Glutamine => H+ + Diphosphate + L-Glutamate + 5-Phospho-beta-D-ribosylamine  (cytosol)
   Genes: Latilactobacillus_curvatus_ELA204029__testmultiplegenomes.RAST.CDS.454

25. 5 Phospho D ribosylamine glycine ligase ADP forming, EC 6.3.4.13
   ATP + Glycine + 5-Phospho-beta-D-ribosylamine => ADP + Phosphate + H+ + N1-(5-Phospho-D-ribosyl)glycinamide  (cytosol)
   Genes: Latilactobacillus_curvatus_ELA204029__testmultiplegenomes.RAST.CDS.458

26. IMP diphosphate phospho D ribosyltransferase, EC 2.4.2.8
   5-Phospho-alpha-D-ribose 1-diphosphate + Hypoxanthine => H+ + Diphosphate + IMP  (cytosol)
   Genes: Latilactobacillus_curvatus_ELA204029__testmultiplegenomes.RAST.CDS.1410

27. IMP NAD plus oxidoreductase, EC 1.1.1.205
   H2O + Nicotinamide adenine dinucleotide + IMP <=> H+ + Nicotinamide adenine dinucleotide - reduced + Xanthosine 5'-phosphate  (cytosol)
   Genes: Latilactobacillus_curvatus_ELA204029__testmultiplegenomes.RAST.CDS.208 or Latilactobacillus_curvatus_ELA204029__testmultiplegenomes.RAST.CDS.307

28. Xanthosine 5 phosphate L glutamine amido ligase AMP forming, EC 6.3.5.2
   ATP + H2O + L-Glutamine + Xanthosine 5'-phosphate => 3 H+ + Diphosphate + AMP + L-Glutamate + GMP  (cytosol)
   Genes: Latilactobacillus_curvatus_ELA204029__testmultiplegenomes.RAST.CDS.1519 or Latilactobacillus_curvatus_ELA204029__testmultiplegenomes.RAST.CDS.1519

29. ATP GMP phosphotransferase, EC 2.7.4.8
   ATP + H+ + GMP <=> ADP + GDP  (cytosol)
   Genes: Latilactobacillus_curvatus_ELA204029__testmultiplegenomes.RAST.CDS.1772 or Latilactobacillus_curvatus_ELA204029__testmultiplegenomes.RAST.CDS.477

30. inosine 5 phosphate NADP plus oxidoreductase aminating, EC 1.6.6.8, 1.7.1.7
   2 H+ + Nicotinamide adenine dinucleotide phosphate - reduced + GMP => Ammonium + Nicotinamide adenine dinucleotide phosphate + IMP  (cytosol)
   Genes: Latilactobacillus_curvatus_ELA204029__testmultiplegenomes.RAST.CDS.316

31. IMP L aspartate ligase GDP forming, EC 6.3.4.4
   GTP + L-Aspartate + IMP => Phosphate + 2 H+ + GDP + N6-(1,2-Dicarboxyethyl)-AMP  (cytosol)
   Genes: Latilactobacillus_curvatus_ELA204029__testmultiplegenomes.RAST.CDS.860

32. N6 1 2 dicarboxyethylAMP AMP lyase fumarate forming, EC 4.3.2.2
   N6-(1,2-Dicarboxyethyl)-AMP <=> AMP + Fumarate  (cytosol)
   Genes: (Latilactobacillus_curvatus_ELA204029__testmultiplegenomes.RAST.CDS.449 or Latilactobacillus_curvatus_ELA204029__testmultiplegenomes.RAST.CDS.1537) or (Latilactobacillus_curvatus_ELA204029__testmultiplegenomes.RAST.CDS.1537 or Latilactobacillus_curvatus_ELA204029__testmultiplegenomes.RAST.CDS.449)

33. GMP diphosphate 5 phospho alpha D ribosyltransferase, EC 2.4.2.22, 2.4.2.7, 2.4.2.8
   5-Phospho-alpha-D-ribose 1-diphosphate + Guanine => H+ + Diphosphate + GMP  (cytosol)
   Genes: Latilactobacillus_curvatus_ELA204029__testmultiplegenomes.RAST.CDS.1410

34. XMP pyrophosphate phosphoribosyltransferase, EC 2.4.2.22, 2.4.2.8
   5-Phospho-alpha-D-ribose 1-diphosphate + Xanthine => H+ + Diphosphate + Xanthosine 5'-phosphate  (cytosol)
   Genes: Latilactobacillus_curvatus_ELA204029__testmultiplegenomes.RAST.CDS.1539

35. ADP ribose ribophosphohydrolase, EC 3.6.1.-, 3.6.1.13, 3.6.1.21
   H2O + ADPribose => 2 H+ + AMP + Alpha-D-Ribose 5-phosphate  (cytosol)
   Genes: Latilactobacillus_curvatus_ELA204029__testmultiplegenomes.RAST.CDS.1062

36. Adenosine ribohydrolase, EC 3.2.2.1, 3.2.2.7, 3.2.2.8
   H2O + Adenosine <=> Adenine + D-Ribose  (cytosol)
   Genes: Latilactobacillus_curvatus_ELA204029__testmultiplegenomes.RAST.CDS.189

37. Adenine aminohydrolase, EC 3.5.4.2
   H2O + H+ + Adenine => Ammonium + Hypoxanthine  (cytosol)
   Genes: Latilactobacillus_curvatus_ELA204029__testmultiplegenomes.RAST.CDS.938

38. Inosine ribohydrolase, EC 3.2.2.1, 3.2.2.2, 3.2.2.8
   H2O + Inosine <=> D-Ribose + Hypoxanthine  (cytosol)
   Genes: Latilactobacillus_curvatus_ELA204029__testmultiplegenomes.RAST.CDS.189 or (Latilactobacillus_curvatus_ELA204029__testmultiplegenomes.RAST.CDS.377 or Latilactobacillus_curvatus_ELA204029__testmultiplegenomes.RAST.CDS.202)

39. Guanosine ribohydrolase, EC 3.2.2.1, 3.2.2.8
   H2O + Guanosine <=> D-Ribose + Guanine  (cytosol)
   Genes: Latilactobacillus_curvatus_ELA204029__testmultiplegenomes.RAST.CDS.202 or Latilactobacillus_curvatus_ELA204029__testmultiplegenomes.RAST.CDS.377

40. Guanine aminohydrolase, EC 3.5.4.3
   H2O + H+ + Guanine => Ammonium + Xanthine  (cytosol)
   Genes: Latilactobacillus_curvatus_ELA204029__testmultiplegenomes.RAST.CDS.235

41. Xanthosine ribohydrolase, EC 3.2.2.1, 3.2.2.8
   H2O + Xanthosine <=> D-Ribose + Xanthine  (cytosol)
   Genes: Latilactobacillus_curvatus_ELA204029__testmultiplegenomes.RAST.CDS.202 or Latilactobacillus_curvatus_ELA204029__testmultiplegenomes.RAST.CDS.377

42. ATP deoxyadenosine 5 phosphotransferase, EC 2.7.1.76
   ATP + Deoxyadenosine => ADP + H+ + DAMP  (cytosol)
   Genes: Latilactobacillus_curvatus_ELA204029__testmultiplegenomes.RAST.CDS.1627 and Latilactobacillus_curvatus_ELA204029__testmultiplegenomes.RAST.CDS.1627

43. XTP pyrophosphohydrolase, EC 3.6.1.-, 3.6.1.19, 3.6.1.66
   H2O + XTP => 2 H+ + Diphosphate + Xanthosine 5'-phosphate  (cytosol)
   Genes: Latilactobacillus_curvatus_ELA204029__testmultiplegenomes.RAST.CDS.305

44. 2 Deoxyinosine 5 triphosphate pyrophosphohydrolase, EC 3.6.1.-, 3.6.1.19
   H2O + DITP(4-) => 2 H+ + Diphosphate + DIMP C10H12N4O7P  (cytosol)
   Genes: Latilactobacillus_curvatus_ELA204029__testmultiplegenomes.RAST.CDS.305

45. R06605
   5hxudidzcba => CO2 + alltn_R  (cytosol)
   Genes: unknown gene

46. 2 Deoxyadenosine 5 diphosphate oxidized thioredoxin 2 oxidoreductase, EC 1.17.4.1
   ADP + Reduced thioredoxin => H2O + DADP + Oxidized thioredoxin  (cytosol)
   Genes: Latilactobacillus_curvatus_ELA204029__testmultiplegenomes.RAST.CDS.127 and Latilactobacillus_curvatus_ELA204029__testmultiplegenomes.RAST.CDS.128 and Latilactobacillus_curvatus_ELA204029__testmultiplegenomes.RAST.CDS.906

47. 2 Deoxyadenosine 5 triphosphate oxydized thioredoxin 2 oxidoreductase, EC 1.17.4.2
   ATP + Reduced thioredoxin => H2O + DATP + Oxidized thioredoxin  (cytosol)
   Genes: Latilactobacillus_curvatus_ELA204029__testmultiplegenomes.RAST.CDS.1107

48. 2 Deoxyguanosine 5 diphosphate oxidized thioredoxin 2 oxidoreductase, EC 1.17.4.1
   GDP + Reduced thioredoxin => H2O + DGDP + Oxidized thioredoxin  (cytosol)
   Genes: (Latilactobacillus_curvatus_ELA204029__testmultiplegenomes.RAST.CDS.127 and Latilactobacillus_curvatus_ELA204029__testmultiplegenomes.RAST.CDS.128 and Latilactobacillus_curvatus_ELA204029__testmultiplegenomes.RAST.CDS.906) or (Latilactobacillus_curvatus_ELA204029__testmultiplegenomes.RAST.CDS.298 or Latilactobacillus_curvatus_ELA204029__testmultiplegenomes.RAST.CDS.1915 or Latilactobacillus_curvatus_ELA204029__testmultiplegenomes.RAST.CDS.1922)

49. 2 Deoxyguanosine 5 triphosphate oxydized thioredoxin 2 oxidoreductase, EC 1.17.4.2
   GTP + Reduced thioredoxin => H2O + DGTP + Oxidized thioredoxin  (cytosol)
   Genes: Latilactobacillus_curvatus_ELA204029__testmultiplegenomes.RAST.CDS.1107

50. ATP deoxyguanosine 5 phosphotransferase, EC 2.7.1.113
   ATP + Deoxyguanosine => ADP + H+ + DGMP  (cytosol)
   Genes: Latilactobacillus_curvatus_ELA204029__testmultiplegenomes.RAST.CDS.1627 and Latilactobacillus_curvatus_ELA204029__testmultiplegenomes.RAST.CDS.1627

51. 2 Deoxyguanosine 5 monophosphate phosphohydrolase, EC 3.1.3.5
   H2O + DGMP => Phosphate + Deoxyguanosine  (cytosol)
   Genes: Latilactobacillus_curvatus_ELA204029__testmultiplegenomes.RAST.CDS.362

Genes: Latilactobacillus_curvatus_ELA204029__testmultiplegenomes.RAST.CDS.1091, Latilactobacillus_curvatus_ELA204029__testmultiplegenomes.RAST.CDS.1388, Latilactobacillus_curvatus_ELA204029__testmultiplegenomes.RAST.CDS.1253, Latilactobacillus_curvatus_ELA204029__testmultiplegenomes.RAST.CDS.1772, Latilactobacillus_curvatus_ELA204029__testmultiplegenomes.RAST.CDS.477, Latilactobacillus_curvatus_ELA204029__testmultiplegenomes.RAST.CDS.1365, Latilactobacillus_curvatus_ELA204029__testmultiplegenomes.RAST.CDS.485, Latilactobacillus_curvatus_ELA204029__testmultiplegenomes.RAST.CDS.532, Latilactobacillus_curvatus_ELA204029__testmultiplegenomes.RAST.CDS.1090, Latilactobacillus_curvatus_ELA204029__testmultiplegenomes.RAST.CDS.38, Latilactobacillus_curvatus_ELA204029__testmultiplegenomes.RAST.CDS.305, Latilactobacillus_curvatus_ELA204029__testmultiplegenomes.RAST.CDS.1062, Latilactobacillus_curvatus_ELA204029__testmultiplegenomes.RAST.CDS.454, Latilactobacillus_curvatus_ELA204029__testmultiplegenomes.RAST.CDS.449, Latilactobacillus_curvatus_ELA204029__testmultiplegenomes.RAST.CDS.1537, Latilactobacillus_curvatus_ELA204029__testmultiplegenomes.RAST.CDS.457, Latilactobacillus_curvatus_ELA204029__testmultiplegenomes.RAST.CDS.208, Latilactobacillus_curvatus_ELA204029__testmultiplegenomes.RAST.CDS.307, Latilactobacillus_curvatus_ELA204029__testmultiplegenomes.RAST.CDS.1410, Latilactobacillus_curvatus_ELA204029__testmultiplegenomes.RAST.CDS.316, Latilactobacillus_curvatus_ELA204029__testmultiplegenomes.RAST.CDS.860, Latilactobacillus_curvatus_ELA204029__testmultiplegenomes.RAST.CDS.1519, Latilactobacillus_curvatus_ELA204029__testmultiplegenomes.RAST.CDS.938, Latilactobacillus_curvatus_ELA204029__testmultiplegenomes.RAST.CDS.189, Latilactobacillus_curvatus_ELA204029__testmultiplegenomes.RAST.CDS.235, Latilactobacillus_curvatus_ELA204029__testmultiplegenomes.RAST.CDS.202, Latilactobacillus_curvatus_ELA204029__testmultiplegenomes.RAST.CDS.377, Latilactobacillus_curvatus_ELA204029__testmultiplegenomes.RAST.CDS.1627, Latilactobacillus_curvatus_ELA204029__testmultiplegenomes.RAST.CDS.362, Latilactobacillus_curvatus_ELA204029__testmultiplegenomes.RAST.CDS.1539, Latilactobacillus_curvatus_ELA204029__testmultiplegenomes.RAST.CDS.458, Latilactobacillus_curvatus_ELA204029__testmultiplegenomes.RAST.CDS.455, Latilactobacillus_curvatus_ELA204029__testmultiplegenomes.RAST.CDS.456, Latilactobacillus_curvatus_ELA204029__testmultiplegenomes.RAST.CDS.452, Latilactobacillus_curvatus_ELA204029__testmultiplegenomes.RAST.CDS.451, Latilactobacillus_curvatus_ELA204029__testmultiplegenomes.RAST.CDS.453, Latilactobacillus_curvatus_ELA204029__testmultiplegenomes.RAST.CDS.450, Latilactobacillus_curvatus_ELA204029__testmultiplegenomes.RAST.CDS.448, Latilactobacillus_curvatus_ELA204029__testmultiplegenomes.RAST.CDS.1538, Latilactobacillus_curvatus_ELA204029__testmultiplegenomes.RAST.CDS.447, Latilactobacillus_curvatus_ELA204029__testmultiplegenomes.RAST.CDS.127, Latilactobacillus_curvatus_ELA204029__testmultiplegenomes.RAST.CDS.128, Latilactobacillus_curvatus_ELA204029__testmultiplegenomes.RAST.CDS.906, Latilactobacillus_curvatus_ELA204029__testmultiplegenomes.RAST.CDS.1107, Latilactobacillus_curvatus_ELA204029__testmultiplegenomes.RAST.CDS.298, Latilactobacillus_curvatus_ELA204029__testmultiplegenomes.RAST.CDS.1915, Latilactobacillus_curvatus_ELA204029__testmultiplegenomes.RAST.CDS.1922